# Valine, leucine and isoleucine degradation - Chlamydia trachomatis G/11074
KEGG pathway ctn00280
Organism: Chlamydia trachomatis G/11074 (Prokaryotes > Bacteria > Chlamydiota > Chlamydia)
Derived from the reference map by orthology, which does not show that the pathway is active here.
Class: Metabolism > Amino acid metabolism

## Reactions
  4-Methyl-2-oxopentanoate + Thiamin diphosphate => 3-Methyl-1-hydroxybutyl-ThPP. 4-Methyl-2-oxopentanoate + Thiamin diphosphate <=> 3-Methyl-1-hydroxybutyl-ThPP + CO2 (R07601, EC 1.2.4.4). Catalysed by 2-oxoisovalerate dehydrogenase E1 component: G11074_01750.
  3-Methyl-1-hydroxybutyl-ThPP + Enzyme N6-(lipoyl)lysine <=> [Dihydrolipoyllysine-residue (2-methylpropanoyl)transferase] S-(3-methylbutanoyl)dihydrolipoyllysine + Thiamin diphosphate (R07602, EC 1.2.4.4). Catalysed by 2-oxoisovalerate dehydrogenase E1 component: G11074_01750.
  Enzyme N6-(dihydrolipoyl)lysine => Enzyme N6-(lipoyl)lysine. Enzyme N6-(dihydrolipoyl)lysine + NAD+ <=> Enzyme N6-(lipoyl)lysine + NADH + H+ (R07618, EC 1.8.1.4). Catalysed by dihydrolipoyl dehydrogenase: G11074_02930.
  L-Leucine <=> 4-Methyl-2-oxopentanoate. L-Leucine + H2O + NAD+ <=> 4-Methyl-2-oxopentanoate + Ammonia + NADH + H+ (R01088, EC 1.4.1.9). Catalysed by leucine dehydrogenase: G11074_04090.
  3-Methyl-2-oxobutanoic acid + Thiamin diphosphate => 2-Methyl-1-hydroxypropyl-ThPP. 3-Methyl-2-oxobutanoic acid + Thiamin diphosphate <=> 2-Methyl-1-hydroxypropyl-ThPP + CO2 (R07599, EC 1.2.4.4). Catalysed by 2-oxoisovalerate dehydrogenase E1 component: G11074_01750.
  2-Methyl-1-hydroxypropyl-ThPP + Enzyme N6-(lipoyl)lysine <=> [Dihydrolipoyllysine-residue (2-methylpropanoyl)transferase] S-(2-methylpropanoyl)dihydrolipoyllysine + Thiamin diphosphate (R07600, EC 1.2.4.4). Catalysed by 2-oxoisovalerate dehydrogenase E1 component: G11074_01750.
  (S)-3-Methyl-2-oxopentanoic acid + Thiamin diphosphate => 2-Methyl-1-hydroxybutyl-ThPP. (S)-3-Methyl-2-oxopentanoic acid + Thiamin diphosphate <=> 2-Methyl-1-hydroxybutyl-ThPP + CO2 (R07603, EC 1.2.4.4). Catalysed by 2-oxoisovalerate dehydrogenase E1 component: G11074_01750.
  Enzyme N6-(lipoyl)lysine + 2-Methyl-1-hydroxybutyl-ThPP => [Dihydrolipoyllysine-residue (2-methylpropanoyl)transferase] S-(2-methylbutanoyl)dihydrolipoyllysine + Thiamin diphosphate. 2-Methyl-1-hydroxybutyl-ThPP + Enzyme N6-(lipoyl)lysine <=> [Dihydrolipoyllysine-residue (2-methylpropanoyl)transferase] S-(2-methylbutanoyl)dihydrolipoyllysine + Thiamin diphosphate (R07604, EC 1.2.4.4). Catalysed by 2-oxoisovalerate dehydrogenase E1 component: G11074_01750.
  L-Valine <=> 3-Methyl-2-oxobutanoic acid. L-Valine + H2O + NAD+ <=> 3-Methyl-2-oxobutanoic acid + Ammonia + NADH + H+ (R01434, EC 1.4.1.9). Catalysed by leucine dehydrogenase: G11074_04090.
